Pathway: Oxidative phosphorylation - Escherichia coli O157:H7 EC4115 (EHEC)
KEGG pathway ecf00190
Organism: Escherichia coli O157:H7 EC4115 (EHEC) (Prokaryotes > Bacteria > Enterobacteria > Escherichia)
Projected from a reference pathway through KEGG orthologs, so not all of it need apply to this organism.
Class: Metabolism > Energy metabolism

[Reactions]
  Succinate + Quinone => Fumarate + Hydroquinone. Quinone + Succinate <=> Hydroquinone + Fumarate (R02164, EC 1.3.5.1). Catalysed by succinate dehydrogenase flavoprotein subunit: sdhA (ECH74115_0815); succinate dehydrogenase iron-sulfur subunit: sdhB (ECH74115_0816); succinate dehydrogenase cytochrome b subunit: sdhC (ECH74115_0813); succinate dehydrogenase membrane anchor subunit: sdhD (ECH74115_0814); succinate dehydrogenase flavoprotein subunit: frdA (ECH74115_5672); succinate dehydrogenase iron-sulfur subunit: frdB (ECH74115_5671); succinate dehydrogenase subunit C: frdC (ECH74115_5670); succinate dehydrogenase subunit D: frdD (ECH74115_5669).
  Ubiquinone + NADH + H+ => Ubiquinol + NAD+. Ubiquinone + NADH + H+ + 4 H+ <=> Ubiquinol + NAD+ + 4 H+ (R11945, EC 7.1.1.2). Catalysed by NADH-quinone oxidoreductase subunit A: nuoA (ECH74115_3427); NADH-quinone oxidoreductase subunit B: ECH74115_3426; NADH-quinone oxidoreductase subunit E: nuoE (ECH74115_3424); NADH-quinone oxidoreductase subunit F: nuoF (ECH74115_3423); NADH-quinone oxidoreductase subunit G: nuoG (ECH74115_3422); NADH-quinone oxidoreductase subunit H: nuoH (ECH74115_3421); NADH-quinone oxidoreductase subunit I: nuoI (ECH74115_3420); NADH-quinone oxidoreductase subunit J: nuoJ (ECH74115_3419); NADH-quinone oxidoreductase subunit K: nuoK (ECH74115_3418); NADH-quinone oxidoreductase subunit L: nuoL (ECH74115_3417); NADH-quinone oxidoreductase subunit M: nuoM (ECH74115_3416); NADH-quinone oxidoreductase subunit N: nuoN (ECH74115_3415); NADH-quinone oxidoreductase subunit C/D: nuoC (ECH74115_3425).

[Other genes on the map]
  ndh (ECH74115_1489): NADH dehydrogenase [K03885; EC 1.6.5.9]
  cyoE (ECH74115_0512): protoheme IX farnesyltransferase [K02257; EC 2.5.1.141]
  cyoD (ECH74115_0513): cytochrome o ubiquinol oxidase, subunit IV [K02300]
  cyoC (ECH74115_0514): cytochrome o ubiquinol oxidase, subunit III [K02299]
  cyoB (ECH74115_0515): cytochrome o ubiquinol oxidase, subunit I [K02298; EC 7.1.1.3]
  cyoA (ECH74115_0516): cytochrome o ubiquinol oxidase, subunit II [K02297; EC 7.1.1.3]
  cydA (ECH74115_0835): cytochrome d ubiquinol oxidase, subunit I [K00425; EC 7.1.1.7]
  appC (ECH74115_1214): cytochrome bd-II oxidase, subunit I [K00425; EC 7.1.1.7]
  cydB1 (ECH74115_0836): cytochrome d ubiquinol oxidase, subunit II [K00426; EC 7.1.1.7]
  appB (ECH74115_1215): cytochrome bd-II oxidase, subunit II [K00426; EC 7.1.1.7]
  ECH74115_0837: cyd operon protein YbgT [K00424; EC 7.1.1.7]
  atpA (ECH74115_5170): ATP synthase F1, alpha subunit [K02111; EC 7.1.2.2, 7.2.2.1]
  atpD (ECH74115_5168): ATP synthase F1, beta subunit [K02112; EC 7.1.2.2, 7.2.2.1]
  atpG (ECH74115_5169): ATP synthase F1, gamma subunit [K02115]
  atpH (ECH74115_5171): ATP synthase F1, delta subunit [K02113]
  atpC (ECH74115_5167): ATP synthase F1, epsilon subunit [K02114]
  atpB (ECH74115_5174): ATP synthase F0, A subunit [K02108]
  atpF (ECH74115_5172): ATP synthase F0, B subunit [K02109]
  atpE (ECH74115_5173): ATP synthase F0, C subunit [K02110]
  ppa (ECH74115_5743): inorganic diphosphatase [K01507; EC 3.6.1.1]
  ppk (ECH74115_3724): polyphosphate kinase [K00937; EC 2.7.4.1]

[Modules complete in this genome]
  Fumarate reductase, prokaryotes (M00150)
  Cytochrome bd ubiquinol oxidase (M00153)
  NADH:quinone oxidoreductase, prokaryotes (M00144)
  Succinate dehydrogenase, prokaryotes (M00149)
  Cytochrome o ubiquinol oxidase (M00417)
  F-type ATPase, prokaryotes and chloroplasts (M00157)
